Lipopolysaccharide biosynthesis in Escherichia coli C639 08
Subsystem of AGORA2 Escherichia coli C639 08, a genome-scale metabolic model of Escherichia coli C639 08, version 2.01. It holds 31 reactions and 32 genes.

- phosphate + Sucrose <=> D-Fructose + D-Glucose 1-phosphate in the cytosol. Glucosyltransferase IV, reversible (EC 2.4.1.-), encoded by WP_000810474.1. MetaNetX MNXR79288.
- D-Arabinose 5-phosphate + H2O + Phosphoenolpyruvate <=> 3-Deoxy-D-manno-octulosonate 8-phosphate + phosphate in the cytosol. 3-deoxy-D-manno-octulosonic-acid 8-phosphate synthease, reversible (EC 2.5.1.55), encoded by ECC63908_RS09025. MetaNetX MNXR3176.
- H2O + 3-Deoxy-D-manno-octulosonate 8-phosphate => 3-Deoxy-D-manno-2-octulosonate + phosphate in the cytosol. 3-deoxy-manno-octulosonate-8-phosphatase (EC 3.1.3.45), encoded by ECC63908_RS23615. MetaNetX MNXR3175.
- CTP + 3-Deoxy-D-manno-2-octulosonate => CMP-3-deoxy-D-manno-octulosonate + Diphosphate in the cytosol. 3-deoxy-manno-octulosonate cytidylyltransferase (EC 2.7.7.38), encoded by (WP_000011612.1 or ECC63908_RS02485) or (ECC63908_RS02005 or WP_000922439.1). MetaNetX MNXR69298.
- CMP-3-deoxy-D-manno-octulosonate + KDO-lipid IV(A) <=> CMP + H+ + KDO(2)-lipid IV(A) in the cytosol. 3-deoxy-D-manno-octulosonic acid transferase (EC 2.4.99.13), no gene assigned. MetaNetX MNXR3620.
- Dodecanoyl-ACP (n-C12:0ACP) + KDO(2)-lipid IV(A) => acyl carrier protein + KDO(2)-lipid IV(A) with laurate in the cytosol. Endotoxin Synthesis (lauroyl transferase) (EC 2.3.1.-), encoded by ECC63908_RS09790 or WP_001295958.1 or ECC63908_RS24220 or ECC63908_RS06830. MetaNetX MNXR37169.
- KDO(2)-lipid IV(A) with laurate + Myristoyl-ACP (n-C14:0ACP) => acyl carrier protein + KDO(2)-lipid (A) in the cytosol. Endotoxin Synthesis (myristoyl transferase) (EC 2.3.1.-), encoded by WP_001296141.1. MetaNetX MNXR26675.
- ADP-L-glycero-D-manno-heptose + KDO(2)-lipid (A) => ADP + H+ + heptosyl-kdo2-lipidA in the cytosol. heptosyltransferase I (LPS core synthesis) (EC 2.4.1.-), encoded by ECC63908_RS03785. MetaNetX MNXR2941.
- ADP-L-glycero-D-manno-heptose + heptosyl-kdo2-lipidA => ADP + H+ + heptosyl-heptosyl-kdo2-lipidA in the cytosol. heptosyltransferase II (LPS core synthesis) (EC 2.4.1.-), encoded by ECC63908_RS03790. MetaNetX MNXR2942.
- ATP + heptosyl-heptosyl-kdo2-lipidA => ADP + H+ + phospho-heptosyl-heptosyl-kdo2-lipidA in the cytosol. LPS heptose kinase I (LPS core synthesis) (EC 2.7.1.166), encoded by ECC63908_RS03740. MetaNetX MNXR69227.
- ADP-L-glycero-D-manno-heptose + phospho-heptosyl-heptosyl-kdo2-lipidA => ADP + H+ + heptosyl-phospho-heptosyl-heptosyl-kdo2-lipidA in the cytosol. heptosyltransferase III (LPS core synthesis) (EC 2.4.1.-), encoded by ECC63908_RS03730. MetaNetX MNXR83108.
- ATP + heptosyl-phospho-heptosyl-heptosyl-kdo2-lipidA => ADP + H+ + phospho-heptosyl-phospho-heptosyl-heptosyl-kdo2-lipidA in the cytosol. LPS heptose kinase II (LPS core synthesis) (EC 2.7.1.167), encoded by ECC63908_RS03765. MetaNetX MNXR69228.
- CMP-3-deoxy-D-manno-octulosonate + phospho-heptosyl-phospho-heptosyl-heptosyl-kdo2-lipidA => CMP + H+ + kdo-phospho-heptosyl-phospho-heptosyl-heptosyl-kdo2-lipidA in the cytosol. 3-deoxy-D-manno-octulosonic acid transferase III (LPS core biosynthesis) (EC 2.4.99.12), encoded by ECC63908_RS03770. MetaNetX MNXR69478.
- dTDP-L-rhamnose + kdo-phospho-heptosyl-phospho-heptosyl-heptosyl-kdo2-lipidA => dTDP + H+ + inner core oligosaccharide lipid A (E coli) in the cytosol. rhamnosyltransferase I (LPS core biosynthesis) (EC 2.4.1.-), no gene assigned. MetaNetX MNXR94267.
- inner core oligosaccharide lipid A (E coli) + UDPglucose => glucosyl-inner core oligosaccharide lipid A + H+ + UDP in the cytosol. glucosyltransferase I (LPS core synthesis) (EC 2.4.1.-), encoded by ECC63908_RS03735. MetaNetX MNXR94192.
- glucosyl-inner core oligosaccharide lipid A + UDPglucose => galactosyl-glucosyl-inner core oligosaccharide lipid A + H+ + UDP in the cytosol. galactosyltransferase I (LPS core synthesis) (EC 2.4.1.-), encoded by ECC63908_RS03750. MetaNetX MNXR69104.
- galactosyl-glucosyl-inner core oligosaccharide lipid A + UDPglucose => glucosyl-galactosyl-glucosyl-inner core oligosaccharide lipid A + H+ + UDP in the cytosol. glucosyltransferase II (LPS core synthesis) (EC 2.4.1.-), no gene assigned. MetaNetX MNXR69158.
- glucosyl-galactosyl-glucosyl-inner core oligosaccharide lipid A + UDPglucose => glucosyl-glucosyl-galactosyl-glucosyl-inner core oligosaccharide lipid A + H+ + UDP in the cytosol. glucosyltransferase III (LPS core synthesis) (EC 2.4.1.-), no gene assigned. MetaNetX MNXR69159.
- ADP-L-glycero-D-manno-heptose + glucosyl-glucosyl-galactosyl-glucosyl-inner core oligosaccharide lipid A => ADP + core oligosaccharide lipid A + H+ in the cytosol. heptosyltransferase IV (LPS core synthesis) (EC 2.4.1.56), encoded by ECC63908_RS03775. MetaNetX MNXR83109.
- CMP-3-deoxy-D-manno-octulosonate + 2,3,23-Tetrakis(beta-hydroxymyristoyl)-D-glucosaminyl-1,6-beta-D-glucosamine 1,4-bisphosphate => CMP + H+ + KDO-lipid IV(A) in the cytosol. 3-deoxy-D-manno-octulosonic acid transferase (EC 2.4.99.12), no gene assigned. MetaNetX MNXR3619.
- Sedoheptulose 7-phosphate <=> D-Glycero-D-manno-heptose 7-phosphate in the cytosol. sedoheptulose 7-phosphate isomerase (reversible) (EC 5.3.1.-), no gene assigned. MetaNetX MNXR19002.
- ATP + D-Glycero-D-manno-heptose 7-phosphate => ADP + D-Glycero-D-manno-heptose 1,7-bisphosphate + H+ in the cytosol. D-glycero-D-manno-heptose 7-phosphate kinase (EC 2.7.1.167, 2.7.7.70), no gene assigned. MetaNetX MNXR58824.
- D-Glycero-D-manno-heptose 1,7-bisphosphate + H2O => D-Glycero-D-manno-heptose 1-phosphate + phosphate in the cytosol. D-glycero-D-manno-heptose 1,7-bisphosphate phosphatase (EC 3.1.3.82, 3.1.3.83), encoded by ECC63908_RS02135 or WP_001298457.1. MetaNetX MNXR2786.
- ATP + D-Glycero-D-manno-heptose 1-phosphate + H+ => ADP-D-glycero-D-manno-heptose + Diphosphate in the cytosol. D-glycero-D-manno-hepose 1-phosphate adenyltransferase (EC 2.7.1.167, 2.7.7.70), no gene assigned. MetaNetX MNXR74523.
- ADP-D-glycero-D-manno-heptose => ADP-L-glycero-D-manno-heptose in the cytosol. ADP-D-glycero-D-manno-heptose epimerase (EC 5.1.3.20), encoded by ECC63908_RS03795. MetaNetX MNXR74422.
- dTDP-4-dehydro-6-deoxy-L-mannose(2-) + H+ + NADPH <=> dTDP-L-rhamnose + NADP+ in the cytosol. dTDP-4-dehydrorhamnose reductase, reversible (EC 1.1.1.133), no gene assigned. MetaNetX MNXR69950.
- H2O + UDP-3-O-(3-hydroxytetradecanoyl)-N-acetylglucosamine => Acetate + UDP-3-O-(3-hydroxytetradecanoyl)-D-glucosamine in the cytosol. UDP-3-O-acetylglucosamine deacetylase (EC 3.5.1.108), encoded by ECC63908_RS01590 or WP_000595482.1. MetaNetX MNXR56025.
- (R)-3-Hydroxytetradecanoyl-[acyl-carrier protein] + UDP-3-O-(3-hydroxytetradecanoyl)-D-glucosamine => acyl carrier protein + H+ + UDP-2,3-bis(3-hydroxytetradecanoyl)glucosamine in the cytosol. UDP-3-O-(3-hydroxymyristoyl)glucosamine acyltransferase (EC 2.3.1.191), encoded by ECC63908_RS02025. MetaNetX MNXR38093.
- 2,3-Bis(3-hydroxytetradecanoyl)-beta-D-glucosaminyl 1-phosphate + UDP-2,3-bis(3-hydroxytetradecanoyl)glucosamine => H+ + Lipid A Disaccharide + UDP in the cytosol. Lipid A disaccaride synthase (EC 2.4.1.182), encoded by WP_000139674.1 or ECC63908_RS02040. MetaNetX MNXR55674.
- ATP + Lipid A Disaccharide => ADP + H+ + 2,3,23-Tetrakis(beta-hydroxymyristoyl)-D-glucosaminyl-1,6-beta-D-glucosamine 1,4-bisphosphate in the cytosol. Tetraacyldisaccharide 4kinase (EC 2.7.1.130), encoded by ECC63908_RS02470 or WP_000570566.1. MetaNetX MNXR5010.
- H2O + UDP-2,3-bis(3-hydroxytetradecanoyl)glucosamine => 2 H+ + 2,3-Bis(3-hydroxytetradecanoyl)-beta-D-glucosaminyl 1-phosphate + UMP in the cytosol. UDP-sugar hydrolase (EC 3.6.1.45), encoded by ECC63908_RS17815. MetaNetX MNXR5314.

Genes: ECC63908_RS03795, ECC63908_RS09790, WP_001295958.1, ECC63908_RS24220, ECC63908_RS06830, WP_001296141.1, ECC63908_RS03750, ECC63908_RS03735, WP_000810474.1, ECC63908_RS02135, WP_001298457.1, ECC63908_RS03740, ECC63908_RS03765, ECC63908_RS03785, ECC63908_RS03790, ECC63908_RS03730, ECC63908_RS03775, WP_000011612.1, ECC63908_RS02485, ECC63908_RS02005, WP_000922439.1, ECC63908_RS23615, ECC63908_RS09025, WP_000139674.1, ECC63908_RS02040, ECC63908_RS03770, ECC63908_RS02470, WP_000570566.1, ECC63908_RS02025, ECC63908_RS01590, WP_000595482.1, ECC63908_RS17815